# Bacterial secretion system - Brucella melitensis M28
KEGG pathway bmz03070
Organism: Brucella melitensis M28 (Prokaryotes > Bacteria > Alphaproteobacteria > Brucella)
The steps and any description are KEGG's general ones. This genome's genes are matched to them by orthology.
Only part of this genome's gene assignments is listed here.
Class: Environmental Information Processing > Membrane transport

[Genes]
secA (BM28_A1935): preprotein translocase subunit SecA [K03070; EC 7.4.2.8]
secB (BM28_A2058): preprotein translocase subunit SecB [K03071]
secE (BM28_A1260): preprotein translocase subunit SecE [K03073]
secY (BM28_A1224): preprotein translocase subunit SecY [K03076]
ftsY (BM28_A1924): fused signal recognition particle receptor [K03110]
tatA (BM28_A0889): sec-independent protein translocase protein TatA [K03116]
tatB (BM28_A0890): sec-independent protein translocase protein TatB [K03117]
tatC (BM28_A0891): sec-independent protein translocase protein TatC [K03118]
secD (BM28_A0901): bifunctional preprotein translocase subunit SecD/SecF [K12257]
